One subsystem of Cylindrospermopsis_raciborskii_CS-505_net_KBase_model (jackmeersman/ComputationalBiologyResearch), a genome-scale metabolic model of Cylindrospermopsis raciborskii: 6 reactions and 8 genes.
The model file names no subsystems; reactions are grouped by the subsystem or pathway that their identifiers have in BiGG, VMH, KEGG or MetaCyc, so a group may be only a fragment of its pathway.

1. D allulose 6 phosphate 3 epimerase, EC 5.1.3.-
   Allulose 6-phosphate <=> H+ + D-fructose-6-phosphate  (cytosol_0)
   Genes: kb|g.2127.peg.249

2. D-Fructose 1-phosphate D-glyceraldehyde-3-phosphate-lyase, EC 4.1.2.13
   D-fructose-1-phosphate <=> Glycerone-phosphate + D-Glyceraldehyde  (cytosol_0)
   Genes: kb|g.2127.peg.638

3. D-Glucitol:NAD+ 2-oxidoreductase, EC 1.1.1.124, 1.1.1.138, 1.1.1.14
   NAD + Sorbitol <=> NADH + H+ + D-Fructose  (cytosol_0)
   Genes: kb|g.2127.peg.2874 or kb|g.2127.peg.1086

4. D-Mannose 6-phosphate 1,6-phosphomutase, EC 5.4.2.8
   D-mannose-6-phosphate <=> D-Mannose1-phosphate  (cytosol_0)
   Genes: kb|g.2127.peg.1821

5. GTP:alpha-D-mannose-1-phosphate guanylyltransferase, EC 2.7.7.13
   GTP + D-Mannose1-phosphate <=> PPi + GDP-mannose  (cytosol_0)
   Genes: ((kb|g.2127.peg.2688 or kb|g.2127.peg.825 or kb|g.2127.peg.1821)) or ((kb|g.2127.peg.825 or kb|g.2127.peg.1821 or kb|g.2127.peg.2688))

6. GDP mannose 4 6 hydro lyase GDP 4 dehydro 6 deoxy D mannose forming, EC 4.2.1.47
   GDP-mannose => H2O + GDP-4-dehydro-D-rhamnose  (cytosol_0)
   Genes: kb|g.2127.peg.347

Genes: kb|g.2127.peg.347, kb|g.2127.peg.2688, kb|g.2127.peg.825, kb|g.2127.peg.1821, kb|g.2127.peg.249, kb|g.2127.peg.638, kb|g.2127.peg.2874, kb|g.2127.peg.1086

Subsystem: Fructose and mannose metabolism